L-histidine degradation VI in an organism or community that the file does not name
Subsystem of MAG9 (Sahak212/metabolic_models), a genome-scale metabolic model of an organism or community that the file does not name. It holds 3 reactions and 2 genes.

1. L-histidine ammonia-lyase (urocanate-forming), EC 4.3.1.3
   L-Histidine -> NH3 + Urocanate  (cytosol)
   Genes: contig_156_pilon_pilon_11925_13421

2. 4,5-Dihydro-4-oxo-5-imidazolepropanoate hydro-lyase, EC 4.2.1.49
   H2O + Urocanate -> H+ + 4-Imidazolone-5-propanoate  (cytosol)

3. 4-imidazolone-5-propanoate amidohydrolase, EC 3.5.2.7
   H2O + H+ + 4-Imidazolone-5-propanoate -> N-Formimino-L-glutamate  (cytosol)
   Genes: contig_156_pilon_pilon_13536_14780